One subsystem of Carnobacterium_maltaromaticum_S42_bc37_testmultiplegenomes (TheMEMOLab/SalmonMicrobialGenomeAtlas_SMGA), a genome-scale metabolic model of Carnobacterium maltaromaticum: 5 reactions and 9 genes.

1. D-Fructose 1-Phosphate D-Glyceraldehyde-3-Phosphate-Lyase, EC 4.1.2.13
   D-Fructose 1-phosphate <-> Dihydroxyacetone phosphate + D-Glyceraldehyde  (cytosol)
   Genes: Carnobacterium_maltaromaticum_S42_bc37__testmultiplegenomes.RAST.CDS.214

2. Hexokinase (D-Fructose:ATP), EC 2.7.1.1, 2.7.1.4
   ATP + D-Fructose -> ADP + D-Fructose 6-phosphate + H+  (cytosol)
   Genes: Carnobacterium_maltaromaticum_S42_bc37__testmultiplegenomes.RAST.CDS.4147 or Carnobacterium_maltaromaticum_S42_bc37__testmultiplegenomes.RAST.CDS.1234

3. mannitol-1-phosphate 5-dehydrogenase, EC 1.1.1.17
   D-Mannitol 1-phosphate + NAD+ <-> D-Fructose 6-phosphate + H+ + NADH  (cytosol)
   Genes: Carnobacterium_maltaromaticum_S42_bc37__testmultiplegenomes.RAST.CDS.2120 or Carnobacterium_maltaromaticum_S42_bc37__testmultiplegenomes.RAST.CDS.2121

4. Mannose-6-Phosphate Isomerase, EC 5.3.1.8
   D-Mannose 6-phosphate <-> D-Fructose 6-phosphate  (cytosol)
   Genes: Carnobacterium_maltaromaticum_S42_bc37__testmultiplegenomes.RAST.CDS.934

5. Phosphomannomutase, EC 5.4.2.8
   D-Mannose 1-phosphate <-> D-Mannose 6-phosphate  (cytosol)
   Genes: Carnobacterium_maltaromaticum_S42_bc37__testmultiplegenomes.RAST.CDS.1311 or Carnobacterium_maltaromaticum_S42_bc37__testmultiplegenomes.RAST.CDS.3044 or Carnobacterium_maltaromaticum_S42_bc37__testmultiplegenomes.RAST.CDS.3045

Subsystem: Fructose and mannose metabolism